One subsystem of 428_or_mb1_mdr_rdr_dp_mb2_lib_bz_fix (JorgeAEP/JorgeEspejel_MasterThesis), a genome-scale metabolic model of an organism or community that the file does not name: 11 reactions and 8 genes.
The model file names no subsystems; reactions are grouped by the subsystem or pathway that their identifiers have in BiGG, VMH, KEGG or MetaCyc, so a group may be only a fragment of its pathway.

1. Acetyl CoA C acyltransferase  decanoyl CoA, EC 2.3.1.16
   Acetyl-CoA + Decanoyl CoA <-> 3-Oxododecanoyl-CoA + CoA  (cytosol)
   Genes: IHNGAE_01236

2. Acetyl CoA C acyltransferase  dodecanoyl CoA
   Acetyl-CoA + Dodecanoyl CoA n C120CoA <-> 3-Oxotetradecanoyl-CoA + CoA  (cytosol)
   Genes: IHNGAE_01236

3. Acyl CoA dehydrogenase  2 methylbutnoyl CoA, EC 1.3.99.2
   2 2-Methylbutanoyl-CoA + O2 -> 2 Trans-2-Methylbut-2-enoyl-CoA + 2 H2O  (cytosol)
   Genes: IHNGAE_01423 or IHNGAE_03394

4. Acyl CoA dehydrogenase  decanoyl CoA, EC 1.3.99.3
   Decanoyl CoA + NAD+ <-> Trans-Dec-2-enoyl-CoA + H+ + NADH  (cytosol)
   Genes: IHNGAE_01244

5. Acyl CoA dehydrogenase  dodecanoyl CoA
   Dodecanoyl CoA n C120CoA + NAD+ <-> H+ + NADH + Trans Dodec 2 enoyl CoA  (cytosol)
   Genes: IHNGAE_01244

6. 3 hydroxyacyl CoA dehydratase  3 hydroxydodecanoyl CoA, EC 4.2.1.17, 4.2.1.74
   (S)-3-Hydroxydodecanoyl-CoA <-> H2O + Trans Dodec 2 enoyl CoA  (cytosol)
   Genes: IHNGAE_00680 or IHNGAE_01418

7. Acyl-CoA dehydrogenase (hexadecanoyl-CoA)
   NAD+ + Palmitoyl-CoA (n-C16:0CoA) <-> H+ + Trans-Hexadec-2-enoyl-CoA + NADH  (cytosol)
   Genes: IHNGAE_01244

8. 3 hydroxyacyl CoA dehydrogenase  acetoacetyl CoA, EC 1.1.1.35
   Acetoacetyl-CoA + H+ + NADH <-> S 3 Hydroxybutyryl CoA + NAD+  (cytosol)
   Genes: IHNGAE_01234

9. 3 hydroxyacyl CoA dehydratase  3 hydroxybutanoyl CoA, EC 4.2.1.150, 4.2.1.17, 4.2.1.55
   S 3 Hydroxybutyryl CoA <-> Crotonoyl-CoA + H2O  (cytosol)
   Genes: IHNGAE_00680 or IHNGAE_01418

10. 3 hydroxyacyl CoA dehydrogenase
   3-Hydroxy-2-methylpropanoate + NAD+ -> H+ + S Methylmalonate semialdehyde + NADH  (cytosol)
   Genes: IHNGAE_01234

11. B-ketoacyl synthetase (n-C14:0), EC 2.3.1.41
   Acetyl-CoA + 17 H+ + 6 Malonyl CoA + 12 NADPH -> 6 CO2 + 7 CoA + 5 H2O + 12 NADP+ + Tetradecanoate (n-C14:0)  (cytosol)
   Genes: IHNGAE_04540

Genes: IHNGAE_01236, IHNGAE_01423, IHNGAE_03394, IHNGAE_01244, IHNGAE_00680, IHNGAE_01418, IHNGAE_01234, IHNGAE_04540

Subsystem: Lipids